KBase model GCF_000007045.1: Ubiquinone and other terpenoid-quinone biosynthesis
Organism: Streptococcus pneumoniae R6
12 reactions and 2 genes.
The model file names no subsystems; reactions are grouped by the subsystem or pathway that their identifiers have in BiGG, VMH, KEGG or MetaCyc, so a group may be only a fragment of its pathway.

reaction | equation | compartment | EC | gene rule | PMID
rxn00527_c0: L-Tyrosine:2-oxoglutarate aminotransferase | 2-Oxoglutarate + L-Tyrosine ⇌ L-Glutamate + p-hydroxyphenylpyruvate | cytosol | 2.6.1.1, 2.6.1.5, 2.6.1.57 | spr1399 or spr0035 | -
rxn01258_c0: Chorismate hydroxymutase | Chorismate → Isochorismate | cytosol | 5.4.4.2, 5.4.99.6 | - | -
rxn03395_c0: S-adenosyl-L-methionine:3-(all-trans-octaprenyl)benzene-1,2-diol 2-O-methyltransferase | S-Adenosyl-L-methionine + 2-Octaprenyl-6-hydroxyphenol → S-Adenosyl-homocysteine + H+ + 2-Octaprenyl-6-methoxyphenol | cytosol | 2.1.1.222 | - | -
rxn02832_c0: (1R,6R)-6-hydroxy-2-succinylcyclohexa-2,4-diene-1-carboxylate hydrolyase (2-succinylbenzoate-forming) | SHCHC → H2O + Succinylbenzoate | cytosol | 4.2.1.113 | - | -
rxn02831_c0: O-Succinylbenzoate:CoA ligase (AMP-forming) | ATP + CoA + Succinylbenzoate → PPi + AMP + H+ + Succinylbenzoyl-CoA | cytosol | 6.2.1.26 | - | -
rxn02898_c0: O-Succinylbenzoyl-CoA 1,4-dihydroxy-2-naphthoate-lyase | Succinylbenzoyl-CoA → CoA + 1-4-Dihydroxy-2-naphthoate | cytosol | 4.1.3.36 | - | -
rxn03397_c0 | S-Adenosyl-L-methionine + 2-Octaprenyl-6-methoxy-1,4-benzoquinone → S-Adenosyl-homocysteine + H+ + 2-Octaprenyl-3-methyl-6-methoxy-1,4-benzoquinone | cytosol | 2.1.1.201 | - | -
rxn04139_c0: 2-Octaprenyl-3-methyl-6-methoxy-1,4-benzoquinone ,NADPH2:oxygen oxidoreductase | NADPH + O2 + H+ + 2-Octaprenyl-3-methyl-6-methoxy-1,4-benzoquinone → H2O + NADP + 2-Octaprenyl-3-methyl-5-hydroxy-6-methoxy-1,4-benzoquinone | cytosol | 1.14.13.- | - | -
rxn11946_c0: 3-demethylubiquinone-9 3-o-methyltransferase | S-Adenosyl-L-methionine + 2-Octaprenyl-3-methyl-5-hydroxy-6-methoxy-1,4-benzoquinone → S-Adenosyl-homocysteine + H+ + Ubiquinone-8 | cytosol | 2.1.1.64 | - | -
rxn00966_c0: chorismate pyruvate-lyase (4-hydroxybenzoate-forming) | Chorismate → Pyruvate + 4-Hydroxybenzoate | cytosol | 4.1.3.40 | - | -
rxn03893_c0: all-trans-octaprenyl-diphosphate:4-hydroxybenzoate 3-octaprenyltransferase | 4-Hydroxybenzoate + Farnesylfarnesylgeraniol → PPi + H+ + 3-Octaprenyl-4-hydroxybenzoate | cytosol | 2.5.1.-, 2.5.1.39 | - | -
rxn03393_c0: 3-octaprenyl-4-hydroxybenzoate carboxy-lyase | H+ + 3-Octaprenyl-4-hydroxybenzoate → CO2 + 2-Octaprenylphenol | cytosol | 4.1.1.- | - | -